Path2Models BMID000000140939: Synthesis and degradation of ketone bodies
Organism: Lactobacillus johnsonii (strain CNCM I-12250 / La1 / NCC 533)
3 reactions and 2 genes.
The model assigns no subsystems; reactions are grouped by the KEGG pathway of their KEGG reaction, so a group may be only a fragment of its pathway. Arrows are two-way because the pipeline did not curate directions.

1. Acetyl-CoA:acetyl-CoA C-acetyltransferase, EC 2.3.1.16, 2.3.1.9
   CoA + acetoacetyl-CoA(4-) <-> 2 acetyl-CoA(4-)  (intracellular)
   Genes: LJ1609

2. acetyl-CoA:acetoacetyl-CoA C-acetyltransferase (thioester-hydrolysing, carboxymethyl-forming), EC 2.3.3.10, 4.1.3.5
   H(+) + CoA + (3S)-3-hydroxy-3-methylglutaryl-CoA(5-) <-> acetoacetyl-CoA(4-) + H2O + acetyl-CoA(4-)  (intracellular)
   Genes: LJ1607

3. (S)-3-hydroxy-3-methylglutaryl-CoA acetoacetate-lyase (acetyl-CoA-forming), EC 4.1.3.4
   acetoacetate + acetyl-CoA(4-) <-> (3S)-3-hydroxy-3-methylglutaryl-CoA(5-)  (intracellular)

Genes: LJ1609, LJ1607